Nucleotide metabolism - Coxiella endosymbiont of Amblyomma sculptum
KEGG pathway cend01232
Organism: Coxiella endosymbiont of Amblyomma sculptum (Prokaryotes > Bacteria > other Gammaproteobacteria > Coxiella)
Projected from a reference pathway through KEGG orthologs, so not all of it need apply to this organism.
Class: Pathway map

## Deoxyribonucleotide biosynthesis, ADP/GDP/CDP/UDP => dATP/dGTP/dCTP/dUTP (module M00053, complete in this genome)
(1) ADP => dADP. dADP + Thioredoxin disulfide + H2O <=> Thioredoxin + ADP (R02017, EC 1.17.4.1). Catalysed by ribonucleoside-diphosphate reductase alpha chain: EGQ50_00535; ribonucleoside-diphosphate reductase beta chain: EGQ50_00530.
(2) dADP <=> dATP. ATP + dADP <=> ADP + dATP (R01137, EC 2.7.4.6). Catalysed by nucleoside-diphosphate kinase: EGQ50_02075.
(3) New starting compound: GDP => dGDP. dGDP + Thioredoxin disulfide + H2O <=> GDP + Thioredoxin (R02019, EC 1.17.4.1). Catalysed by ribonucleoside-diphosphate reductase alpha chain: EGQ50_00535; ribonucleoside-diphosphate reductase beta chain: EGQ50_00530.
(4) dGDP <=> dGTP. ATP + dGDP <=> ADP + dGTP (R01857, EC 2.7.4.6). Catalysed by nucleoside-diphosphate kinase: EGQ50_02075.
(5) New starting compound: CDP => dCDP. dCDP + Thioredoxin disulfide + H2O <=> Thioredoxin + CDP (R02024, EC 1.17.4.1). Catalysed by ribonucleoside-diphosphate reductase alpha chain: EGQ50_00535; ribonucleoside-diphosphate reductase beta chain: EGQ50_00530.
(6) dCDP <=> dCTP. ATP + dCDP <=> ADP + dCTP (R02326, EC 2.7.4.6). Catalysed by nucleoside-diphosphate kinase: EGQ50_02075.
(7) New starting compound: UDP <=> dUDP. dUDP + Thioredoxin disulfide + H2O <=> Thioredoxin + UDP (R02018, EC 1.17.4.1). Catalysed by ribonucleoside-diphosphate reductase alpha chain: EGQ50_00535; ribonucleoside-diphosphate reductase beta chain: EGQ50_00530.
(8) dUDP <=> dUTP. ATP + dUDP <=> ADP + dUTP (R02331, EC 2.7.4.6). Catalysed by nucleoside-diphosphate kinase: EGQ50_02075.

## Pyrimidine deoxyribonucleotide biosynthesis, UDP => dTTP (module M00938, complete in this genome)
(1) UDP <=> dUDP. Reaction R02018 (EGQ50_00535, EGQ50_00530), as in step 7 of module M00053.
(2) dUDP <=> dUTP. Reaction R02331 (EGQ50_02075), as in step 8 of module M00053.
(3) dUTP => dUMP. dUTP + H2O <=> dUMP + Diphosphate (R02100, EC 3.6.1.23). Catalysed by dUTP diphosphatase: EGQ50_01750.
(4) dUMP => dTMP. dUMP + 5,10-Methylenetetrahydrofolate <=> Dihydrofolate + dTMP (R02101, EC 2.1.1.45). Catalysed by thymidylate synthase: EGQ50_00550.
(5) dTMP => dTDP. ATP + dTMP <=> ADP + dTDP (R02094, EC 2.7.4.9). Catalysed by dTMP kinase: EGQ50_02870.
(6) dTDP <=> dTTP. ATP + dTDP <=> ADP + dTTP (R02093, EC 2.7.4.6). Catalysed by nucleoside-diphosphate kinase: EGQ50_02075.

## Guanine ribonucleotide biosynthesis, IMP => GDP,GTP (module M00050, complete in this genome)
(1) IMP => Xanthosine 5'-phosphate. IMP + NAD+ + H2O <=> Xanthosine 5'-phosphate + NADH + H+ (R01130, EC 1.1.1.205). Catalysed by IMP dehydrogenase: guaB (EGQ50_02170).
(2) Xanthosine 5'-phosphate => GMP. ATP + Xanthosine 5'-phosphate + Ammonia <=> AMP + Diphosphate + GMP (R01230, EC 6.3.5.2). Catalysed by GMP synthase (glutamine-hydrolysing): EGQ50_02175. Alternatively: ATP + Xanthosine 5'-phosphate + L-Glutamine + H2O <=> AMP + Diphosphate + GMP + L-Glutamate (R01231, EC 6.3.5.2). Catalysed by GMP synthase (glutamine-hydrolysing): EGQ50_02175.
(3) GMP <=> GDP. ATP + GMP <=> ADP + GDP (R00332, EC 2.7.4.8). Catalysed by guanylate kinase: EGQ50_01770.
(4) GDP <=> GTP. ATP + GDP <=> ADP + GTP (R00330, EC 2.7.4.6). Catalysed by nucleoside-diphosphate kinase: EGQ50_02075.

## Pyrimidine ribonucleotide biosynthesis, UMP => UDP/UTP,CDP/CTP (module M00052, complete in this genome)
(1) UMP <=> UDP. ATP + UMP <=> ADP + UDP (R00158, EC 2.7.4.22). Catalysed by uridylate kinase: EGQ50_00860.
(2) UDP <=> UTP. ATP + UDP <=> ADP + UTP (R00156, EC 2.7.4.6). Catalysed by nucleoside-diphosphate kinase: EGQ50_02075.
(3) UTP => CTP. ATP + UTP + Ammonia <=> ADP + Orthophosphate + CTP (R00571, EC 6.3.4.2). Catalysed by CTP synthase: EGQ50_00445. Alternatively: ATP + UTP + L-Glutamine + H2O <=> ADP + Orthophosphate + CTP + L-Glutamate (R00573, EC 6.3.4.2). Catalysed by CTP synthase: EGQ50_00445.
(4) CTP <=> CDP. ATP + CDP <=> ADP + CTP (R00570, EC 2.7.4.6). Catalysed by nucleoside-diphosphate kinase: EGQ50_02075.

## Adenine ribonucleotide biosynthesis, IMP => ADP,ATP (module M00049, complete in this genome)
(1) IMP => N6-(1,2-Dicarboxyethyl)-AMP. GTP + IMP + L-Aspartate <=> GDP + Orthophosphate + N6-(1,2-Dicarboxyethyl)-AMP (R01135, EC 6.3.4.4). Catalysed by adenylosuccinate synthase: EGQ50_02445.
(2) N6-(1,2-Dicarboxyethyl)-AMP => AMP. N6-(1,2-Dicarboxyethyl)-AMP <=> Fumarate + AMP (R01083, EC 4.3.2.2). Catalysed by adenylosuccinate lyase: EGQ50_02230.
(3) AMP <=> ADP. ATP + AMP <=> 2 ADP (R00127, EC 2.7.4.3). Catalysed by adenylate kinase: EGQ50_01960.
(4) ADP <=> ATP. ATP + NDP <=> ADP + Nucleoside triphosphate (R00331, EC 2.7.4.6). Catalysed by nucleoside-diphosphate kinase: EGQ50_02075.

## Further reactions
* IMP => Inosine. IMP + H2O <=> Inosine + Orthophosphate (R01126, EC 3.1.3.5). Catalysed by 5'/3'-nucleotidase: surE (EGQ50_00460).
* AMP => Adenosine. AMP + H2O <=> Adenosine + Orthophosphate (R00183, EC 3.1.3.5). Catalysed by 5'/3'-nucleotidase: surE.
* GMP => Guanosine. GMP + H2O <=> Guanosine + Orthophosphate (R01227, EC 3.1.3.5). Catalysed by 5'/3'-nucleotidase: surE.
* dGMP => Deoxyguanosine. dGMP + H2O <=> Deoxyguanosine + Orthophosphate (R01968, EC 3.1.3.5). Catalysed by 5'/3'-nucleotidase: surE.
* dGMP <=> dGDP. ATP + dGMP <=> ADP + dGDP (R02090, EC 2.7.4.8). Catalysed by guanylate kinase: EGQ50_01770.
* UMP => Uridine. UMP + H2O <=> Uridine + Orthophosphate (R00963, EC 3.1.3.5). Catalysed by 5'/3'-nucleotidase: surE.
* CMP => Cytidine. CMP + H2O <=> Cytidine + Orthophosphate (R00511, EC 3.1.3.5). Catalysed by 5'/3'-nucleotidase: surE.
* CMP <=> CDP. ATP + CMP <=> ADP + CDP (R00512, EC 2.7.4.25). Catalysed by CMP/dCMP kinase: EGQ50_02825.
* dUMP => dUDP. ATP + dUMP <=> ADP + dUDP (R02098, EC 2.7.4.9). Catalysed by dTMP kinase: EGQ50_02870.
* dUMP => Deoxyuridine. dUMP + H2O <=> Deoxyuridine + Orthophosphate (R02102, EC 3.1.3.5). Catalysed by 5'/3'-nucleotidase: surE.
* dCMP => Deoxycytidine. dCMP + H2O <=> Deoxycytidine + Orthophosphate (R01664, EC 3.1.3.5). Catalysed by 5'/3'-nucleotidase: surE.
* dCMP <=> dCDP. ATP + dCMP <=> ADP + dCDP (R01665, EC 2.7.4.25). Catalysed by CMP/dCMP kinase: EGQ50_02825.
* dCTP => dUTP. dCTP + H2O <=> dUTP + Ammonia (R02325, EC 3.5.4.13). Catalysed by dCTP deaminase: EGQ50_00440.
* dTMP => Thymidine. dTMP + H2O <=> Thymidine + Orthophosphate (R01569, EC 3.1.3.5). Catalysed by 5'/3'-nucleotidase: surE.
* Xanthosine 5'-phosphate => Xanthosine. Xanthosine 5'-phosphate + H2O <=> Xanthosine + Orthophosphate (R02719, EC 3.1.3.5). Catalysed by 5'/3'-nucleotidase: surE.
* dIDP <=> dITP. ATP + dIDP <=> ADP + dITP (R03530, EC 2.7.4.6). Catalysed by nucleoside-diphosphate kinase: EGQ50_02075.
* 2'-Deoxyinosine 5'-phosphate => Deoxyinosine. 2'-Deoxyinosine 5'-phosphate + H2O <=> Deoxyinosine + Orthophosphate (R12958, EC 3.1.3.5). Catalysed by 5'/3'-nucleotidase: surE.
* IDP <=> ITP. ATP + IDP <=> ADP + ITP (R00722, EC 2.7.4.6). Catalysed by nucleoside-diphosphate kinase: EGQ50_02075.
* dAMP <=> dADP. ATP + dAMP <=> ADP + dADP (R01547, EC 2.7.4.3). Catalysed by adenylate kinase: EGQ50_01960.
* dAMP => Deoxyadenosine. dAMP + H2O <=> Deoxyadenosine + Orthophosphate (R02088, EC 3.1.3.5). Catalysed by 5'/3'-nucleotidase: surE.

## Modules complete in this genome
* Adenine ribonucleotide biosynthesis, IMP => ADP,ATP (M00049)
* Guanine ribonucleotide biosynthesis, IMP => GDP,GTP (M00050)
* Pyrimidine ribonucleotide biosynthesis, UMP => UDP/UTP,CDP/CTP (M00052)
* Deoxyribonucleotide biosynthesis, ADP/GDP/CDP/UDP => dATP/dGTP/dCTP/dUTP (M00053)
* Pyrimidine deoxyribonucleotide biosynthesis, UDP => dTTP (M00938)
